1-Acyl-sn-glycero-3-phosphoglycerol (N-C16:1) metabolism (SMP0701712)

Organism: Borreliella burgdorferi (strain ATCC 35210 / DSM 4680 / CIP 102532 / B31)
Category: Metabolite Pathway / Metabolic
Propagated by homology from SMP0653504

Description
The metabolism of 1-Acyl-sn-glycero-3-phosphoethanolamine compounds represents a tightly coordinated sequence of biosynthetic and degradative processes that connect lipid metabolism with central carbon pathways such as glycolysis. The pathway typically begins with the formation of glycerol 3-phosphate, generated through the NADPH-dependent reduction of dihydroxyacetone phosphate (DHAP) by glycerol-3-phosphate dehydrogenase, linking the lipid pathway to glycolytic intermediates. This glycerol 3-phosphate then serves as a foundational scaffold for phospholipid biosynthesis. In the first acylation step, glycerol-3-phosphate acyltransferase transfers an acyl group from a corresponding acyl-CoA (such as lauroyl-, myristoyl-, or palmitoyl-CoA) to the sn-1 position, producing a lysophosphatidic acid (LysoPA) species. A second acyl chain, typically unsaturated, is added at the sn-2 position by 1-acylglycerol-3-phosphate O-acyltransferase, forming a fully acylated phosphatidic acid (PA). This PA is then activated by CDP-diglyceride synthetase using cytidine triphosphate (CTP) to yield CDP-diacylglycerol (CDP-DG), a key intermediate in the biosynthesis of phospholipids. Through the action of phosphatidylserine synthase, L-serine is incorporated to form phosphatidylserine (PS), which is subsequently decarboxylated by phosphatidylserine decarboxylase to produce phosphatidylethanolamine (PE). This PE can then undergo N-acylation of its ethanolamine headgroup, catalyzed by phospholipase A1, which transfers an additional acyl group (often saturated) from an acyl-CoA to form 1-Acyl-sn-glycero-3-phosphoethanolamine (N-acyl-PE). At this point, the N-acyl-PE molecule may function as a membrane-associated signaling or structural lipid. However, it can also be routed back into central metabolism. Glycerophosphoryl diester phosphodiesterase hydrolyzes the compound to yield 1-acyl-sn-glycerol 3-phosphate, ethanolamine, and a proton. The liberated ethanolamine is further catabolized by ethanolamine ammonia-lyase, which converts it into acetaldehyde and ammonia. Acetaldehyde is then oxidized by acetaldehyde dehydrogenase in the presence of NAD⁺ and Coenzyme A to form acetyl-CoA, a core metabolic intermediate that feeds directly into the TCA cycle or glycolysis via the acetyl-CoA.